One subsystem of al2.chip20-batch13.240401_constrained (YahyaFarooqi/AntiGEM), a genome-scale metabolic model of Bacillus subtilis subsp. subtilis str. 168: 17 reactions and 18 genes.
The model file names no subsystems; reactions are grouped by the subsystem or pathway that their identifiers have in BiGG, VMH, KEGG or MetaCyc, so a group may be only a fragment of its pathway.

- 2 D-Alanine + ATP -> ADP + D-Alanyl-D-alanine + H+ + Phosphate in the cytosol. D-alanine-D-alanine ligase (reversible) (EC 6.3.2.4), encoded by ddlA [BSU04560].
- D-Alanyl-D-alanine + ATP + UDP-N-acetylmuramoyl-L-alanyl-D-gamma-glutamyl-meso-2,6-diaminopimelate -> ADP + H+ + Phosphate + UDP-N-acetylmuramoyl-L-alanyl-D-glutamyl-meso-2,6-diaminopimeloyl-D-alanyl-D-alanine in the cytosol. UDP-N-acetylmuramoyl-L-alanyl-D-glutamyl-meso-2,6-diaminopimeloyl-D-alanyl-D-alanine synthetase (EC 6.3.2.10), encoded by murF [BSU04570].
- Undecaprenyl phosphate + UDP-N-acetylmuramoyl-L-alanyl-D-glutamyl-meso-2,6-diaminopimeloyl-D-alanyl-D-alanine -> Undecaprenyl-diphospho-N-acetylmuramoyl-L-alanyl-D-glutamyl-meso-2,6-diaminopimeloyl-D-alanyl-D-alanine + UMP in the cytosol. Phospho-N-acetylmuramoyl-pentapeptide-transferase (meso-2,6-diaminopimelate) (EC 2.7.8.13), encoded by mraY [BSU15190].
- UDP-N-acetyl-D-glucosamine + Undecaprenyl-diphospho-N-acetylmuramoyl-L-alanyl-D-glutamyl-meso-2,6-diaminopimeloyl-D-alanyl-D-alanine -> H+ + Undecaprenyl-diphospho-N-acetylmuramoyl-(N-acetylglucosamine)-L-ala-D-glu-meso-2,6-diaminopimeloyl-D-ala-D-ala + UDP in the cytosol. UDP-N-acetylglucosamine-N-acetylmuramyl-(pentapeptide)pyrophosphoryl-undecaprenol N-acetylglucosamine transferase (EC 2.4.1.227), encoded by murG [BSU15220].
- D-Glucose 1-phosphate + H+ + UTP -> Diphosphate + UDPglucose in the cytosol. UTP-glucose-1-phosphate uridylyltransferase (irreversible) (EC 2.7.7.9, 2.7.7.64), encoded by gtaB [BSU35670].
- D-Fructose 6-phosphate + L-Glutamine -> D-Glucosamine 6-phosphate + L-Glutamate in the cytosol. Glutamine-fructose-6-phosphate transaminase (EC 2.6.1.16), encoded by glmS [BSU01780].
- D-Glucosamine 6-phosphate -> D-Glucosamine 1-phosphate in the cytosol. Phosphoglucosamine mutase (EC 5.4.2.10), encoded by glmM [BSU01770].
- Acetyl-CoA + D-Glucosamine 1-phosphate -> N-Acetyl-D-glucosamine 1-phosphate + Coenzyme A + H+ in the cytosol. Glucosamine-1-phosphate N-acetyltransferase (EC 2.3.1.4, 2.3.1.157), encoded by glmU [BSU00500].
- N-Acetyl-D-glucosamine 1-phosphate + H+ + UTP -> Diphosphate + UDP-N-acetyl-D-glucosamine in the cytosol. UDP-N-acetylglucosamine diphosphorylase (EC 2.7.7.23), encoded by glmU [BSU00500].
- UDP-N-acetyl-D-glucosamine -> UDP-N-acetyl-D-mannosamine in the cytosol. UDP-N-acetylglucosamine 2-epimerase (EC 5.1.3.14), encoded by mnaA [BSU35660].
- Phosphoenolpyruvate + UDP-N-acetyl-D-glucosamine -> Phosphate + UDP-N-acetyl-3-O-(1-carboxyvinyl)-D-glucosamine in the cytosol. UDP-N-acetylglucosamine 1-carboxyvinyltransferase (EC 2.5.1.7), encoded by murAA [BSU36760] or murAB [BSU37100].
- H+ + Nicotinamide adenine dinucleotide phosphate - reduced + UDP-N-acetyl-3-O-(1-carboxyvinyl)-D-glucosamine -> Nicotinamide adenine dinucleotide phosphate + UDP-N-acetylmuramate in the cytosol. UDP-N-acetylenolpyruvoylglucosamine reductase (EC 1.3.1.98), encoded by murB [BSU15230].
- L-Alanine + ATP + UDP-N-acetylmuramate -> ADP + H+ + Phosphate + UDP-N-acetylmuramoyl-L-alanine in the cytosol. UDP-N-acetylmuramoyl-L-alanine synthetase (EC 6.3.2.8), encoded by murC [BSU29790].
- ATP + D-Glutamate + UDP-N-acetylmuramoyl-L-alanine -> ADP + H+ + Phosphate + UDP-N-acetylmuramoyl-L-alanyl-D-glutamate in the cytosol. UDP-N-acetylmuramoyl-L-alanyl-D-glutamate synthetase (EC 6.3.2.9), encoded by murD [BSU15200].
- Meso-2,6-Diaminoheptanedioate + ATP + UDP-N-acetylmuramoyl-L-alanyl-D-glutamate -> ADP + H+ + Phosphate + UDP-N-acetylmuramoyl-L-alanyl-D-gamma-glutamyl-meso-2,6-diaminopimelate in the cytosol. UDP-N-acetylmuramoyl-L-alanyl-D-glutamyl-meso-2,6-diaminopimelate synthetase (EC 6.3.2.13), encoded by murE [BSU15180].
- L-Glutamate -> D-Glutamate in the cytosol. Glutamate racemase (EC 5.1.1.3), encoded by murI [BSU26810] or rcmE [BSU28390].
- H2O + Undecaprenyl diphosphate -> H+ + Phosphate + Undecaprenyl phosphate in the cytosol. Undecaprenyl-diphosphatase, encoded by uppP [BSU31150].

Genes: ddlA, glmU, gtaB, murI, rcmE, glmS, murE, mnaA, murG, murAA, murAB, murD, murC, murB, uppP, murF, mraY, glmM

Subsystem: Cell Envelope Biosynthesis